One subsystem of allOutput (diCenzo-GC/S_meliloti_pSymA_swapping), a genome-scale metabolic model of an organism or community that the file does not name: 3 reactions and 1 gene.
The model file names no subsystems; reactions are grouped by the subsystem or pathway that their identifiers have in BiGG, VMH, KEGG or MetaCyc, so a group may be only a fragment of its pathway.

reaction | equation | compartment | EC | gene rule | PMID
Geranylgeranyl-diphosphate:geranylgeranyl-diphosphate | 2 Geranylgeranyl diphosphate => PPi + Prephytoene diphosphate | cytosol | 2.5.1.32, 2.5.1.99 | Annotated_BL225C.CDS.8313 | -
prephytoene diphosphate:geranylgeranyl-diphosphate | Prephytoene diphosphate => PPi + 15-cis-Phytoene | cytosol | 2.5.1.32 | Annotated_BL225C.CDS.8313 | -
prephytoene diphosphate:geranylgeranyl-diphosphate | Prephytoene diphosphate => PPi + Phytoene | cytosol | 2.5.1.32 | Annotated_BL225C.CDS.8313 | -

Subsystem: Carotenoid biosynthesis